L-threonine degradation III (to methylglyoxal) in an organism or community that the file does not name
Subsystem of GCF_000203855.3_ASM20385v3_genomic (zimmmermann-kogadeeva-group/GEMsembler), a genome-scale metabolic model of an organism or community that the file does not name. It holds 5 reactions and 3 genes.

1. L-Threonine:NAD+ oxidoreductase (rxn01068_c0), EC 1.1.1.103
   NAD + L-Threonine => H+ + NADH + L-2-Amino-acetoacetate  (cytosol)
   Genes: NC_004567.2_2712741_2713901

2. Tyramine:oxygen oxidoreductase(deaminating)(flavin-containing) (rxn01715_c0), EC 1.4.3.21, 1.4.3.4, 1.4.3.9
   H2O + O2 + Tyramine => H2O2 + NH3 + 4-Hydroxyphenylacetaldehyde  (cytosol)
   Genes: NC_004567.2_1073188_1074273 or NC_004567.2_1108619_1109722

3. Aminoacetone:oxygen oxidoreductase(deaminating)(flavin-containing) (rxn01833_c0), EC 1.4.3.21, 1.4.3.4, 1.4.3.9
   H2O + O2 + Aminoacetone => H2O2 + NH3 + 2-Oxopropanal  (cytosol)
   Genes: NC_004567.2_1073188_1074273 or NC_004567.2_1108619_1109722

4. Phenethylamine:oxygen oxidoreductase (deaminating) (rxn01903_c0), EC 1.4.3.21, 1.4.3.4, 1.4.3.9
   H2O + O2 + Phenethylamine => H2O2 + NH3 + alpha-Tolualdehyde  (cytosol)
   Genes: NC_004567.2_1073188_1074273 or NC_004567.2_1108619_1109722

5. 4-(2-Aminoethyl)-1,2-benzenediol:oxygen oxidoreductase(deaminating)(flavin-containing) (rxn02993_c0), EC 1.4.3.21, 1.4.3.4, 1.4.3.9
   H2O + O2 + Dopamine => H2O2 + NH3 + Protocatechuatealdehyde  (cytosol)
   Genes: NC_004567.2_1073188_1074273 or NC_004567.2_1108619_1109722

Genes: NC_004567.2_2712741_2713901, NC_004567.2_1073188_1074273, NC_004567.2_1108619_1109722